consensus_com (YunliEricHsieh/IMIC): Reactions with no subsystem (part 76 of 167)
Organism: an organism or community that the file does not name
47517 reactions and 12005 genes.

- MNXM3 + MNXM60 + MNXM96075 => MNXM1 + MNXM40333 + MNXM9 + MNXM738259 in the cytosol_2. MNXR153113_c2, encoded by HLX44_RS14610 or HLX44_RS17055 or HLX44_RS18975.
- MNXM3 + MNXM304 + MNXM96174 => MNXM1 + MNXM11 + MNXM728294 + MNXM1905 in the cytosol_2. MNXR108967_c2, encoded by HLX44_RS01115.
- MNXM738068 + MNXM739517 => MNXM1 + MNXM26 + MNXM319 in the cytosol_2. MNXR152931_c2, encoded by HLX44_RS03490.
- H2O + MNXM319 => MNXM23 + MNXM729302 + MNXM123 in the cytosol_2. MNXR96469_c2, encoded by HLX44_RS03485 or HLX44_RS18575.
- MNXM123 + MNXM289 => MNXM738804 + MNXM464 in the cytosol_2. MNXR96250_c2, encoded by HLX44_RS03940.
- MNXM123 + MNXM726753 => MNXM1 + 2 MNXM738804 in the cytosol_2. MNXR145178_c2, encoded by HLX44_RS03935.
- MNXM123 => MNXM1 + MNXM124865 + MNXM1454 in the cytosol_2. MNXR112153_c2, encoded by HLX44_RS03490 or HLX44_RS03485 or HLX44_RS10335.
- MNXM738068 + MNXM820 => MNXM1 + MNXM25 + MNXM729663 in the cytosol_2. MNXR147683_c2_r, encoded by HLX44_RS03490 or HLX44_RS03485 or HLX44_RS10335.
- H2O + MNXM729663 => MNXM23 + MNXM729302 + MNXM123 in the cytosol_2. MNXR151505_c2, encoded by HLX44_RS03490 or HLX44_RS03485 or HLX44_RS10335 or HLX44_RS18575.
- H2O + MNXM729663 => MNXM123 + MNXM737787 in the cytosol_2. MNXR147209_c2_r, encoded by HLX44_RS10330.
- MNXM737787 + MNXM8380 => 2 MNXM1 + MNXM1103302 + MNXM11395 in the cytosol_2. MNXR136227_c2, encoded by HLX44_RS18645.
- MNXM737787 + MNXM8382 => 2 MNXM1 + MNXM1103302 + MNXM11399 in the cytosol_2. MNXR136224_c2, encoded by HLX44_RS18645.
- MNXM737787 + MNXM736330 => 2 MNXM1 + MNXM1103302 + MNXM92581 in the cytosol_2. MNXR135986_c2, encoded by HLX44_RS18645.
- MNXM737787 + MNXM736318 => 2 MNXM1 + MNXM1103302 + MNXM92576 in the cytosol_2. MNXR135988_c2, encoded by HLX44_RS18645.
- MNXM737787 + MNXM8378 => 2 MNXM1 + MNXM1103302 + MNXM11361 in the cytosol_2. MNXR136226_c2, encoded by HLX44_RS18645.
- MNXM737787 + MNXM8377 => 2 MNXM1 + MNXM1103302 + MNXM11359 in the cytosol_2. MNXR136223_c2, encoded by HLX44_RS18645.
- MNXM737787 + MNXM736454 => 2 MNXM1 + MNXM1103302 + MNXM740002 in the cytosol_2. MNXR146162_c2, encoded by HLX44_RS18645.
- MNXM737787 + MNXM4507 => 2 MNXM1 + MNXM1103302 + MNXM92575 in the cytosol_2. MNXR135985_c2, encoded by HLX44_RS18645.
- MNXM737787 + MNXM8381 => 2 MNXM1 + MNXM1103302 + MNXM11397 in the cytosol_2. MNXR136225_c2, encoded by HLX44_RS18645.
- MNXM737787 + MNXM8379 => 2 MNXM1 + MNXM1103302 + MNXM11393 in the cytosol_2. MNXR136222_c2, encoded by HLX44_RS18645.
- MNXM737787 + MNXM736321 => 2 MNXM1 + MNXM1103302 + MNXM92578 in the cytosol_2. MNXR135989_c2, encoded by HLX44_RS18645.
- MNXM737787 + MNXM736327 => 2 MNXM1 + MNXM1103302 + MNXM92580 in the cytosol_2. MNXR135987_c2, encoded by HLX44_RS18645.
- MNXM737787 + MNXM734067 => 2 MNXM1 + MNXM1103302 + MNXM734049 in the cytosol_2. MNXR146160_c2, encoded by HLX44_RS18645.
- H2O + MNXM738068 => MNXM1 + MNXM737787 + MNXM124865 in the cytosol_2. MNXR96986_c2_r, encoded by HLX44_RS10330.
- MNXM3 + MNXM76 + MNXM90668 => MNXM1 + MNXM11 + MNXM728294 + MNXM741216 in the cytosol_2. MNXR146618_c2, encoded by HLX44_RS08465.
- MNXM282 + MNXM738432 => H2O + MNXM9132 in the cytosol_2. MNXR108919_c2_r, no gene assigned.
- H2O + MNXM9132 => MNXM282 + MNXM738432 in the cytosol_2. MNXR108919_c2, no gene assigned.
- MNXM735438 + MNXM1107623 + MNXM282 => H2O + MNXM1 + MNXM726339 + MNXM2212 + MNXM1105928 in the cytosol_2. MNXR192429_c2, encoded by HLX44_RS11580.
- MNXM3 + MNXM1105928 => MNXM11 + MNXM1105937 in the cytosol_2. MNXR192639_c2, encoded by HLX44_RS07390.
- H2O + MNXM735438 + MNXM726339 => MNXM1 + MNXM732620 + MNXM58 in the cytosol_2. MNXR104649_c2, encoded by HLX44_RS06860.
- H2O + MNXM37 => MNXM729302 + MNXM741173 in the cytosol_2. MNXR100030_c2, encoded by HLX44_RS17040 or HLX44_RS19365.
- MNXM37 + MNXM1408 => MNXM1 + MNXM741173 + MNXM1103365 + MNXM1422 in the cytosol_2. MNXR188249_c2, encoded by HLX44_RS09360.
- MNXM1422 => H2O + MNXM1456 in the cytosol_2. MNXR100813_c2, encoded by HLX44_RS09375.
- H2O + MNXM3 + MNXM37 + MNXM1103300 => MNXM1 + MNXM11 + MNXM728294 + MNXM8 + MNXM741173 in the cytosol_2. MNXR190938_c2, encoded by HLX44_RS10220.
- H2O + MNXM8 + MNXM2992 => 2 MNXM1 + MNXM10 + MNXM1103496 in the cytosol_2. MNXR109412_c2, encoded by HLX44_RS00445 or HLX44_RS05085 or HLX44_RS04540 or HLX44_RS14085 or HLX44_RS14805 or HLX44_RS16870 or HLX44_RS19465 or HLX44_RS21550 or HLX44_RS22855.
- MNXM8 + MNXM759 => MNXM1 + MNXM10 + MNXM1979 in the cytosol_2. MNXR109761_c2, encoded by HLX44_RS08660.
- H2O + MNXM8 + MNXM754 => 2 MNXM1 + MNXM10 + MNXM982 in the cytosol_2. MNXR105208_c2, encoded by HLX44_RS14085 or HLX44_RS16870.
- MNXM8 + MNXM5666 => 2 MNXM1 + MNXM10 + MNXM3108 in the cytosol_2. MNXR110812_c2, encoded by HLX44_RS00445 or HLX44_RS05085 or HLX44_RS04540 or HLX44_RS14085 or HLX44_RS16870 or HLX44_RS19465 or HLX44_RS21550 or HLX44_RS22855.
- H2O + MNXM8 + MNXM1105983 => 4 MNXM1 + MNXM10 + 2 MNXM39 + MNXM1104391 in the cytosol_2. MNXR142626_c2, encoded by HLX44_RS11560.
- MNXM8 + MNXM1103315 => MNXM1 + MNXM10 + MNXM1104572 in the cytosol_2. MNXR188212_c2, encoded by HLX44_RS06395 or HLX44_RS13930.
- MNXM8 + MNXM741109 => MNXM10 + MNXM13 + MNXM404 in the cytosol_2. MNXR113436_c2, encoded by HLX44_RS09510 or HLX44_RS15150.
- MNXM8 + MNXM759 => MNXM10 + MNXM13 + MNXM1213 in the cytosol_2. MNXR109874_c2, encoded by HLX44_RS08660.
- MNXM8 + MNXM733230 => MNXM1 + MNXM10 + MNXM20 in the cytosol_2. MNXR114634_c2, encoded by HLX44_RS01435.
- H2O + MNXM8 + MNXM1107920 => 2 MNXM1 + MNXM10 + MNXM727084 in the cytosol_2. MNXR152688_c2, encoded by HLX44_RS14085.
- H2O + MNXM8 + MNXM1745 => 2 MNXM1 + MNXM10 + MNXM728089 in the cytosol_2. MNXR152949_c2, encoded by HLX44_RS16870 and HLX44_RS00445.
- MNXM8 + MNXM89612 => MNXM1 + MNXM10 + MNXM435 in the cytosol_2. MNXR95709_c2_r, encoded by HLX44_RS10715 or HLX44_RS15390 or HLX44_RS17875 or HLX44_RS22855.
- MNXM8 + MNXM1104721 => MNXM1 + MNXM10 + MNXM1104699 in the cytosol_2. MNXR188200_c2_r, encoded by HLX44_RS06395.
- MNXM8 + MNXM1104724 => MNXM1 + MNXM10 + MNXM1093448 in the cytosol_2. MNXR145162_c2_r, encoded by HLX44_RS06395.
- MNXM8 + MNXM147789 => MNXM1 + MNXM10 + MNXM147794 in the cytosol_2. MNXR100745_c2_r, no gene assigned.
- MNXM8 + MNXM1469 => MNXM1 + MNXM10 + MNXM5960 in the cytosol_2. MNXR135779_c2_r, encoded by HLX44_RS03590.
- MNXM8 + MNXM728703 => MNXM1 + MNXM10 + MNXM5958 in the cytosol_2. MNXR135787_c2_r, encoded by HLX44_RS03590.
- MNXM8 + MNXM728793 => MNXM1 + MNXM10 + MNXM172 in the cytosol_2. MNXR145013_c2_r, encoded by HLX44_RS00445 or HLX44_RS05085 or HLX44_RS14085 or HLX44_RS16870 or HLX44_RS19465 or HLX44_RS21550 or HLX44_RS22855.
- MNXM8 + MNXM162484 => MNXM1 + MNXM10 + MNXM728720 in the cytosol_2. MNXR135785_c2_r, encoded by HLX44_RS03590.
- MNXM3 + MNXM37 + MNXM71 => MNXM1 + MNXM11 + MNXM728294 + MNXM741207 in the cytosol_2. MNXR145063_c2, no gene assigned.
- H2O + MNXM3 + MNXM37 + MNXM6955 => 3 MNXM1 + MNXM11 + MNXM728294 + MNXM741173 + MNXM5574 in the cytosol_2. MNXR95107_c2, encoded by HLX44_RS13535.
- MNXM820 + MNXM652 => MNXM1 + MNXM25 + MNXM738804 in the cytosol_2. MNXR104383_c2, encoded by HLX44_RS03490.
- MNXM652 + MNXM739517 => MNXM1 + MNXM26 + MNXM738804 in the cytosol_2. MNXR152926_c2, encoded by HLX44_RS10335.
- MNXM3 + MNXM1108206 + MNXM90752 => MNXM1 + MNXM11 + MNXM728294 + MNXM730168 in the cytosol_2. MNXR153042_c2, encoded by HLX44_RS10185.
- MNXM732594 => MNXM1108138 in the cytosol_2. MNXR146101_c2_r, encoded by HLX44_RS01680.
- MNXM1107898 => MNXM1105856 in the cytosol_2. MNXR191976_c2_r, encoded by HLX44_RS18530.
- MNXM1107898 => MNXM1105855 in the cytosol_2. MNXR145972_c2_r, encoded by HLX44_RS18530.
- MNXM3 + MNXM729972 => MNXM1 + MNXM40333 + MNXM1103415 in the cytosol_2. MNXR191997_c2, encoded by HLX44_RS02740.
- H2O + MNXM3 => MNXM1 + MNXM40333 + MNXM9 in the cytosol_2. MNXR153054_c2, encoded by HLX44_RS04030 or HLX44_RS12755.
- H2O + MNXM3 => MNXM1 + MNXM11 + MNXM728294 in the cytosol_2. MNXR145807_c2, encoded by HLX44_RS18280.
- 2 H2O + MNXM3 + MNXM722719 => MNXM1 + MNXM40333 + MNXM9 + MNXM741173 in the cytosol_2. MNXR138674_c2, encoded by HLX44_RS04660 and HLX44_RS04665.
- MNXM3 + MNXM734864 => MNXM1 + MNXM40333 + MNXM735771 in the cytosol_2. MNXR103050_c2, encoded by HLX44_RS01885 or HLX44_RS18210.
- MNXM3 + MNXM735691 => MNXM1 + MNXM40333 + MNXM901 in the cytosol_2. MNXR146241_c2, encoded by HLX44_RS14840 or HLX44_RS15690.
- MNXM3 + MNXM731755 => MNXM1 + MNXM40333 + MNXM1104186 in the cytosol_2. MNXR166070_c2, encoded by HLX44_RS05935 or HLX44_RS10690.
- MNXM3 + MNXM741334 => H2O + MNXM729076 + MNXM286 in the cytosol_2. MNXR146338_c2, encoded by HLX44_RS05430 or HLX44_RS09835 or HLX44_RS15495.
- H2O + MNXM286 => MNXM1 + MNXM9 + MNXM735047 in the cytosol_2. MNXR102042_c2, no gene assigned.
- MNXM3 + MNXM727502 => H2O + MNXM286 + MNXM727218 in the cytosol_2. MNXR104071_c2, encoded by HLX44_RS02325 or HLX44_RS09835 or (HLX44_RS02325 and HLX44_RS09835).
- MNXM3 + MNXM730135 => MNXM1 + MNXM728294 + MNXM256 in the cytosol_2. MNXR104886_c2, encoded by HLX44_RS07845.
- MNXM3 + MNXM529 + MNXM741611 => MNXM1 + MNXM40333 + MNXM9 + MNXM1446 in the cytosol_2. MNXR105013_c2, encoded by HLX44_RS17230.
- MNXM3 + MNXM234 => MNXM40333 + MNXM572 in the cytosol_2. MNXR105160_c2, encoded by HLX44_RS20510.
- 2 H2O + MNXM3 => 3 MNXM1 + 2 MNXM9 + MNXM728294 in the cytosol_2. MNXR96128_c2, encoded by HLX44_RS08935.
- MNXM3 + MNXM735704 => MNXM40333 + MNXM729018 in the cytosol_2. MNXR146894_c2, encoded by HLX44_RS01260.
- H2O + MNXM729018 => MNXM1 + MNXM9 + MNXM735704 in the cytosol_2. MNXR147611_c2, no gene assigned.
- MNXM704 + MNXM729018 => MNXM1 + MNXM266 + MNXM735704 in the cytosol_2. MNXR147616_c2, encoded by HLX44_RS21165.
- H2O + MNXM266 => MNXM9 + MNXM704 in the cytosol_2. MNXR102033_c2, encoded by HLX44_RS11740 or HLX44_RS20545.
- MNXM3 + MNXM90 => MNXM1 + MNXM40333 + MNXM229 in the cytosol_2. MNXR96702_c2, encoded by HLX44_RS08590.
- MNXM1103718 + MNXM229 => MNXM11 + MNXM1103046 in the cytosol_2. MNXR190808_c2, encoded by HLX44_RS09760.
- MNXM1103046 + MNXM741340 => MNXM1 + MNXM1103302 + MNXM1105955 in the cytosol_2. MNXR192357_c2, encoded by HLX44_RS09675.
- MNXM3 + MNXM742 => MNXM40333 + MNXM138 in the cytosol_2. MNXR106966_c2, encoded by HLX44_RS11250.
- MNXM3 + MNXM727819 => MNXM1 + MNXM40333 + MNXM738644 in the cytosol_2. MNXR151801_c2, encoded by HLX44_RS05935 or HLX44_RS10690.
- MNXM3 + MNXM419 => MNXM1 + MNXM40333 + MNXM454 in the cytosol_2. MNXR103362_c2, encoded by HLX44_RS14175.
- H2O + MNXM454 => MNXM9 + MNXM419 in the cytosol_2. MNXR102440_c2, encoded by HLX44_RS03880.
- MNXM3 + MNXM735686 => MNXM1 + MNXM40333 + MNXM901 in the cytosol_2. MNXR146243_c2, encoded by HLX44_RS14840.
- MNXM3 + MNXM548 => MNXM1 + MNXM40333 + MNXM366 in the cytosol_2. MNXR103357_c2, encoded by HLX44_RS14175.
- MNXM3 + MNXM731177 => MNXM1 + MNXM40333 + MNXM732594 in the cytosol_2. MNXR151239_c2, encoded by HLX44_RS09930.
- MNXM3 + MNXM727034 => MNXM1 + MNXM40333 + MNXM373 in the cytosol_2. MNXR95885_c2, encoded by HLX44_RS01885 or HLX44_RS18210.
- MNXM3 + MNXM1107945 => MNXM1 + MNXM40333 + MNXM1103932 in the cytosol_2. MNXR145948_c2, encoded by HLX44_RS02195 or HLX44_RS05990 or HLX44_RS08270 or HLX44_RS11445.
- MNXM3 + MNXM1101253 => MNXM1 + MNXM40333 + MNXM731750 in the cytosol_2. MNXR153525_c2, encoded by HLX44_RS05935 or HLX44_RS10690 or HLX44_RS15690.
- MNXM3 + MNXM1102163 => MNXM1 + MNXM40333 + MNXM731882 in the cytosol_2. MNXR190058_c2, encoded by HLX44_RS19475.
- MNXM3 + MNXM3059 => MNXM1 + MNXM40333 + MNXM730898 in the cytosol_2. MNXR95866_c2, encoded by HLX44_RS01885 or HLX44_RS18210.
- MNXM3 + MNXM741369 => MNXM332 + MNXM735498 in the cytosol_2. MNXR149175_c2, encoded by HLX44_RS06230.
- H2O + MNXM332 => MNXM1 + MNXM9 + MNXM11 in the cytosol_2. MNXR103069_c2, encoded by HLX44_RS09415 or HLX44_RS15875.
- MNXM332 + MNXM735498 => MNXM3 + MNXM741369 in the cytosol_2. MNXR149175_c2_r, encoded by HLX44_RS06230.
- H2O + MNXM3 + MNXM90960 + MNXM726058 => 5 MNXM1 + MNXM40333 + MNXM9 + MNXM741311 in the cytosol_2. MNXR151668_c2, encoded by HLX44_RS00505 and HLX44_RS13520.
- MNXM3 + MNXM734512 => MNXM40333 + MNXM6057 in the cytosol_2. MNXR149349_c2, encoded by HLX44_RS21165.
- MNXM3 + MNXM729643 => MNXM1103715 + MNXM332 in the cytosol_2. MNXR190018_c2, encoded by HLX44_RS06230.
- H2O + MNXM1103715 => MNXM877 + MNXM1107676 in the cytosol_2. MNXR152876_c2_r, encoded by HLX44_RS06225.
- MNXM877 + MNXM1107676 => H2O + MNXM1103715 in the cytosol_2. MNXR152876_c2, encoded by HLX44_RS06225.
- MNXM1103715 + MNXM332 => MNXM3 + MNXM729643 in the cytosol_2. MNXR190018_c2_r, encoded by HLX44_RS06230.
- MNXM3 + MNXM60 + MNXM1105983 => MNXM1 + MNXM40333 + MNXM9 + MNXM737371 in the cytosol_2. MNXR134814_c2, encoded by HLX44_RS13570.
- MNXM737371 => MNXM728322 in the cytosol_2. MNXR95645_c2_r, encoded by HLX44_RS13565.
- MNXM728322 => MNXM737371 in the cytosol_2. MNXR95645_c2, encoded by HLX44_RS13565.
- MNXM3 + MNXM735438 + MNXM3700 => 2 MNXM1 + MNXM11 + MNXM728294 + MNXM13 + MNXM735575 + MNXM162292 in the cytosol_2. MNXR148523_c2, encoded by HLX44_RS01945 or HLX44_RS01940 or HLX44_RS01940 or HLX44_RS01950 or HLX44_RS04705 or HLX44_RS04710 or HLX44_RS06945 or HLX44_RS06950 or HLX44_RS15970 or HLX44_RS16270 or HLX44_RS16275 or HLX44_RS16280 or HLX44_RS21925.
- MNXM3 + MNXM93335 => MNXM40333 + MNXM93334 in the cytosol_2. MNXR135312_c2, encoded by HLX44_RS01350.
- MNXM3 + MNXM729132 => MNXM11 + MNXM732889 in the cytosol_2. MNXR145439_c2, encoded by HLX44_RS19730.
- MNXM91491 + MNXM732889 => 2 MNXM1 + MNXM728294 + MNXM741254 in the cytosol_2. MNXR150070_c2, encoded by HLX44_RS19730.
- MNXM4939 + MNXM3 => MNXM40333 + MNXM90509 in the cytosol_2. MNXR97091_c2, encoded by HLX44_RS13780.
- MNXM2902 + MNXM3 => MNXM40333 + MNXM737416 in the cytosol_2. MNXR135766_c2, encoded by HLX44_RS13780.
- MNXM4940 + MNXM3 => MNXM40333 + MNXM90512 in the cytosol_2. MNXR97093_c2, encoded by HLX44_RS13780.
- MNXM90512 + MNXM1103718 => MNXM1 + MNXM11 + MNXM736327 in the cytosol_2. MNXR153305_c2, encoded by HLX44_RS07475.
- MNXM3132 + MNXM3 => MNXM40333 + MNXM731669 in the cytosol_2. MNXR135768_c2, encoded by HLX44_RS13780.
- MNXM3774 + MNXM3 => MNXM40333 + MNXM90510 in the cytosol_2. MNXR97097_c2, encoded by HLX44_RS13780.
- MNXM4217 + MNXM3 => MNXM40333 + MNXM737491 in the cytosol_2. MNXR135770_c2, encoded by HLX44_RS13780.
- MNXM3775 + MNXM3 => MNXM40333 + MNXM90511 in the cytosol_2. MNXR97100_c2, encoded by HLX44_RS13780.
- MNXM1103718 + MNXM90511 => MNXM1 + MNXM11 + MNXM736321 in the cytosol_2. MNXR153313_c2, encoded by HLX44_RS07475.
- H2O + MNXM3 + MNXM1104453 + MNXM274 => MNXM1 + MNXM40333 + MNXM9 + MNXM11 + MNXM1108016 in the cytosol_2. MNXR188489_c2, encoded by HLX44_RS18745.
- H2O + MNXM3 + MNXM1104756 => MNXM1 + MNXM9 + MNXM11 + MNXM1104551 in the cytosol_2. MNXR136176_c2, encoded by HLX44_RS06230.
- MNXM3 + MNXM7958 => MNXM40333 + MNXM6580 in the cytosol_2. MNXR136249_c2, encoded by HLX44_RS13780.
- MNXM1103718 + MNXM6580 => MNXM1 + MNXM11 + MNXM8379 in the cytosol_2. MNXR136216_c2, encoded by HLX44_RS07475.
- MNXM3 + MNXM7956 => MNXM40333 + MNXM6573 in the cytosol_2. MNXR136250_c2, encoded by HLX44_RS13780.
- MNXM1103718 + MNXM6573 => MNXM1 + MNXM11 + MNXM8377 in the cytosol_2. MNXR136217_c2, encoded by HLX44_RS07475.
- MNXM3 + MNXM7961 => MNXM40333 + MNXM6583 in the cytosol_2. MNXR136251_c2, encoded by HLX44_RS13780.
- MNXM1103718 + MNXM6583 => MNXM1 + MNXM11 + MNXM8382 in the cytosol_2. MNXR136218_c2, encoded by HLX44_RS07475.
- MNXM3 + MNXM7960 => MNXM40333 + MNXM6582 in the cytosol_2. MNXR136252_c2, encoded by HLX44_RS13780.
- MNXM1103718 + MNXM6582 => MNXM1 + MNXM11 + MNXM8381 in the cytosol_2. MNXR136219_c2, encoded by HLX44_RS07475.
- MNXM3 + MNXM7957 => MNXM40333 + MNXM6574 in the cytosol_2. MNXR136253_c2, encoded by HLX44_RS13780.
- MNXM1103718 + MNXM6574 => MNXM1 + MNXM11 + MNXM8378 in the cytosol_2. MNXR136220_c2, encoded by HLX44_RS07475.
- MNXM3 + MNXM7959 => MNXM40333 + MNXM6581 in the cytosol_2. MNXR136254_c2, encoded by HLX44_RS13780.
- MNXM1103718 + MNXM6581 => MNXM1 + MNXM11 + MNXM8380 in the cytosol_2. MNXR136221_c2, encoded by HLX44_RS07475.
- Potassium [extracellular space] + H2O [cytosol_2] + MNXM3 [cytosol_2] + MNXM27 [cytosol_2] => Sodium [extracellular space] + MNXM1 [cytosol_2] + MNXM40333 [cytosol_2] + MNXM9 [cytosol_2] + MNXM95 [cytosol_2]. MNXR102074_c2, encoded by HLX44_RS07920 or HLX44_RS10430.
- MNXM3 + MNXM60 + MNXM90987 => MNXM1 + MNXM40333 + MNXM9 + MNXM732402 in the cytosol_2. MNXR148205_c2, encoded by HLX44_RS14630 and HLX44_RS18790.
- MNXM3 + MNXM112 => MNXM1 + MNXM40333 + MNXM1106067 in the cytosol_2. MNXR173148_c2, no gene assigned.
- MNXM3 + MNXM735688 => MNXM1 + MNXM40333 + MNXM145 in the cytosol_2. MNXR146239_c2, encoded by HLX44_RS14840.
- MNXM145 => MNXM1104056 in the cytosol_2. MNXR189850_c2_r, encoded by HLX44_RS11450 or HLX44_RS21490 or (HLX44_RS11450 and HLX44_RS11455).
- MNXM3 + MNXM727945 => MNXM11 + MNXM8251 in the cytosol_2. MNXR177587_c2, encoded by HLX44_RS03600 or HLX44_RS02270.
- MNXM3 + MNXM1100828 => 2 MNXM1 + MNXM728294 + MNXM1100579 in the cytosol_2. MNXR119575_c2, encoded by HLX44_RS18165.
- MNXM1100579 + MNXM114455 => MNXM11 + MNXM1100527 in the cytosol_2. MNXR119576_c2, encoded by HLX44_RS18000.
- MNXM3 + MNXM56896 => MNXM40333 + MNXM92861 in the cytosol_2. MNXR106405_c2, encoded by HLX44_RS01260.
- 24 MNXM3 + 24 MNXM1105731 + MNXM5827 => 50 MNXM1 + 24 MNXM11 + 24 MNXM728294 + MNXM8892 in the cytosol_2. MNXR136313_c2, encoded by HLX44_RS10870.
- 24 MNXM3 + 24 MNXM1105731 + MNXM5794 => 48 MNXM1 + 24 MNXM11 + 24 MNXM728294 + MNXM8770 in the cytosol_2. MNXR136318_c2, encoded by HLX44_RS10870.
- 24 MNXM3 + 24 MNXM1105731 + MNXM5797 => 48 MNXM1 + 24 MNXM11 + 24 MNXM728294 + MNXM8775 in the cytosol_2. MNXR136317_c2, encoded by HLX44_RS10870.
- 24 MNXM3 + 24 MNXM1105731 + MNXM5882 => 48 MNXM1 + 24 MNXM11 + 24 MNXM728294 + MNXM8987 in the cytosol_2. MNXR136312_c2, encoded by HLX44_RS10870.
- 24 MNXM3 + 24 MNXM1105731 + MNXM5793 => 48 MNXM1 + 24 MNXM11 + 24 MNXM728294 + MNXM8763 in the cytosol_2. MNXR136320_c2, encoded by HLX44_RS10870.
- MNXM3 + MNXM732962 => MNXM1 + MNXM40333 + MNXM622 in the cytosol_2. MNXR153419_c2, encoded by HLX44_RS14305.
- 24 MNXM3 + 24 MNXM1105731 + MNXM5623 => 47 MNXM1 + 24 MNXM11 + 24 MNXM728294 + MNXM8310 in the cytosol_2. MNXR136319_c2, encoded by HLX44_RS10870.
- MNXM3 + MNXM1102166 => MNXM1 + MNXM40333 + MNXM731882 in the cytosol_2. MNXR190059_c2, encoded by HLX44_RS19475.
- MNXM3 + MNXM1104679 + MNXM1108472 => MNXM1 + MNXM40333 + MNXM9 + MNXM730303 in the cytosol_2. MNXR148804_c2, encoded by HLX44_RS05440.
- MNXM3 + MNXM1104756 => MNXM332 + MNXM1104551 in the cytosol_2. MNXR126347_c2, encoded by HLX44_RS06230.
- 45 MNXM3 + 45 MNXM1105731 + MNXM7696 => 90 MNXM1 + 45 MNXM11 + 45 MNXM728294 + MNXM12741 in the cytosol_2. MNXR136193_c2, encoded by HLX44_RS10855 and HLX44_RS10870 and HLX44_RS10860.
- 24 MNXM3 + 24 MNXM1105731 + MNXM5792 => 48 MNXM1 + 24 MNXM11 + 24 MNXM728294 + MNXM8759 in the cytosol_2. MNXR136315_c2, encoded by HLX44_RS10870.
- MNXM3 + MNXM741334 => H2O + MNXM286 + MNXM729079 in the cytosol_2. MNXR146341_c2, encoded by HLX44_RS09840.
- H2O + MNXM729079 + MNXM163551 => MNXM741334 + MNXM731288 in the cytosol_2. MNXR150010_c2, encoded by HLX44_RS00720.
- MNXM741334 + MNXM731288 => H2O + MNXM729079 + MNXM163551 in the cytosol_2. MNXR150010_c2_r, encoded by HLX44_RS00720.
- MNXM741334 + MNXM1103086 => 2 MNXM1 + MNXM728294 + MNXM726339 + MNXM729076 in the cytosol_2. MNXR152999_c2, encoded by HLX44_RS07960 or HLX44_RS15495.
- MNXM741334 + MNXM1106045 => H2O + MNXM729076 + MNXM738804 in the cytosol_2. MNXR145590_c2, encoded by HLX44_RS08445 or HLX44_RS15495 or HLX44_RS15630 or (HLX44_RS08445 and HLX44_RS15495).
- MNXM741334 + MNXM1103553 => H2O + MNXM729076 + MNXM344 in the cytosol_2. MNXR146342_c2, encoded by HLX44_RS05430 or HLX44_RS09835 or HLX44_RS15495.
- H2O + MNXM344 => MNXM1 + MNXM9 + MNXM436 in the cytosol_2. MNXR102044_c2, no gene assigned.
- MNXM741334 + MNXM1103718 => H2O + MNXM729076 + MNXM360 in the cytosol_2. MNXR146346_c2, encoded by HLX44_RS05430 or HLX44_RS09835 or HLX44_RS15495.
- 2 H2O + MNXM360 => MNXM1 + MNXM11 + MNXM729302 + MNXM234 in the cytosol_2. MNXR110979_c2, no gene assigned.
- H2O + MNXM360 => MNXM1 + MNXM9 + MNXM411 in the cytosol_2. MNXR102046_c2, no gene assigned.
- MNXM741334 + MNXM1101474 => H2O + MNXM729076 + MNXM452 in the cytosol_2. MNXR146350_c2, encoded by HLX44_RS05430 or HLX44_RS09835 or HLX44_RS15495.
- H2O + MNXM452 => MNXM1 + MNXM9 + MNXM572 in the cytosol_2. MNXR102047_c2, no gene assigned.
- MNXM741334 + MNXM1104555 => MNXM1 + MNXM726339 + MNXM1103458 + MNXM729079 in the cytosol_2. MNXR145906_c2, encoded by HLX44_RS07960 or HLX44_RS14560.
- MNXM1094289 + MNXM418 + MNXM741334 => MNXM1 + MNXM26 + MNXM726339 + MNXM738068 + MNXM729079 in the cytosol_2. MNXR152929_c2, encoded by HLX44_RS08610 or HLX44_RS10335 or HLX44_RS10330 or HLX44_RS18195.
- MNXM741334 + MNXM1103718 => H2O + MNXM360 + MNXM729079 in the cytosol_2. MNXR146349_c2, encoded by HLX44_RS09840.
- MNXM741334 + MNXM1103553 => H2O + MNXM344 + MNXM729079 in the cytosol_2. MNXR146345_c2, encoded by HLX44_RS09840.
- MNXM1094289 + MNXM741334 + MNXM739517 => MNXM1 + MNXM26 + MNXM726339 + MNXM123 + MNXM729079 in the cytosol_2. MNXR152914_c2, encoded by HLX44_RS03490.
- MNXM741334 + MNXM1103086 => MNXM1 + MNXM728294 + MNXM726339 + MNXM729079 in the cytosol_2. MNXR153002_c2, encoded by HLX44_RS07960 and HLX44_RS14560.
- MNXM741334 + MNXM1101474 => H2O + MNXM452 + MNXM729079 in the cytosol_2. MNXR146352_c2, encoded by HLX44_RS09840.
- MNXM741334 + MNXM2245 => H2O + MNXM738804 + MNXM729079 in the cytosol_2. MNXR151718_c2_r, encoded by HLX44_RS08445.
- 24 MNXM3 + 24 MNXM1105731 + MNXM5622 => 48 MNXM1 + 24 MNXM11 + 24 MNXM728294 + MNXM8306 in the cytosol_2. MNXR136316_c2, encoded by HLX44_RS10870.
- 24 MNXM3 + 24 MNXM1105731 + MNXM5933 => 48 MNXM1 + 24 MNXM11 + 24 MNXM728294 + MNXM9120 in the cytosol_2. MNXR136314_c2, encoded by HLX44_RS10870.
- 2 MNXM3 + MNXM728243 + 2 MNXM746334 => 3 MNXM1 + 2 MNXM1103715 + 2 MNXM332 + MNXM729102 in the cytosol_2. MNXR184496_c2, encoded by HLX44_RS06230.
- MNXM3 + MNXM1094052 => MNXM40333 + MNXM1499 in the cytosol_2. MNXR95897_c2_r, encoded by HLX44_RS08360.
- H2O + MNXM728062 => MNXM1 + MNXM9 + MNXM2174 in the cytosol_2. MNXR145801_c2, no gene assigned.
- MNXM1105881 => MNXM1105935 in the cytosol_2. MNXR190107_c2_r, encoded by HLX44_RS19125 or HLX44_RS21350.
- MNXM1105935 => MNXM1105881 in the cytosol_2. MNXR190107_c2, encoded by HLX44_RS19125 or HLX44_RS21350.
- MNXM1105881 => MNXM2138 in the cytosol_2. MNXR173172_c2_r, encoded by HLX44_RS19125 or HLX44_RS21350.
- MNXM2138 => MNXM1105881 in the cytosol_2. MNXR173172_c2, encoded by HLX44_RS19125 or HLX44_RS21350.
- H2O + MNXM729216 => MNXM1105999 + MNXM731834 in the cytosol_2. MNXR151353_c2, encoded by HLX44_RS17760.
- H2O + MNXM736654 => MNXM9 + MNXM647 in the cytosol_2. MNXR145799_c2, encoded by HLX44_RS11740 or HLX44_RS20545.
- MNXM1102072 + MNXM2152 => MNXM1102167 + MNXM739345 in the cytosol_2. MNXR149828_c2, encoded by HLX44_RS05140 or HLX44_RS07940.
- 2 MNXM1102072 + MNXM1020 + MNXM1107418 + 2 MNXM169 => 2 MNXM1103313 + 2 MNXM738804 + MNXM304 + 2 MNXM178 in the cytosol_2. MNXR144570_c2, encoded by HLX44_RS16795.
- MNXM1102072 + MNXM92324 => MNXM1102167 + MNXM92449 in the cytosol_2. MNXR108440_c2, encoded by HLX44_RS05960.
- MNXM1102072 + MNXM1105983 => 2 MNXM1 + MNXM1103313 + MNXM39 + MNXM738804 + MNXM1104391 + MNXM726638 in the cytosol_2. MNXR175676_c2, encoded by HLX44_RS11560.
- MNXM1102072 + MNXM1903 => MNXM1 + MNXM1102167 + MNXM90440 in the cytosol_2. MNXR188982_c2, encoded by HLX44_RS01270.
- MNXM1102072 + MNXM726893 => MNXM1 + MNXM1102167 + MNXM729220 in the cytosol_2. MNXR153384_c2, encoded by HLX44_RS10320.
- MNXM1102072 + MNXM1103553 + MNXM36 => MNXM1 + MNXM1103313 + MNXM738804 + MNXM1100966 + MNXM8975 in the cytosol_2. MNXR122271_c2, encoded by HLX44_RS16050.
- H2O + MNXM1103553 => MNXM1 + MNXM9 + MNXM1103285 in the cytosol_2. MNXR188537_c2, encoded by HLX44_RS04030 or HLX44_RS07410 or HLX44_RS17000 or HLX44_RS21875 or HLX44_RS22915.
- H2O + MNXM1103553 => MNXM1 + MNXM11 + MNXM1101285 in the cytosol_2. MNXR188543_c2, encoded by HLX44_RS18280.
- MNXM1103553 + MNXM1107623 => H2O + MNXM1105927 + MNXM344 in the cytosol_2. MNXR162602_c2, encoded by HLX44_RS09840.
- MNXM1103553 + MNXM727502 => H2O + MNXM727218 + MNXM344 in the cytosol_2. MNXR104074_c2, encoded by HLX44_RS02325 or HLX44_RS09835 or (HLX44_RS02325 and HLX44_RS09835).
- H2O + MNXM1103553 => MNXM1 + MNXM1103590 in the cytosol_2. MNXR189537_c2, encoded by HLX44_RS01285.
- 3 H2O + MNXM1103553 => 2 MNXM1 + 2 MNXM9 + MNXM2470 in the cytosol_2. MNXR110978_c2, encoded by HLX44_RS01285 or HLX44_RS01560.
- MNXM1103553 + MNXM92760 => MNXM1 + MNXM11 + MNXM92324 in the cytosol_2. MNXR108458_c2, encoded by HLX44_RS05960.
- H2O + MNXM91047 => 2 MNXM1 + MNXM66 + MNXM900 in the cytosol_2. MNXR135845_c2, encoded by HLX44_RS08870.
- H2O + MNXM734941 => MNXM1 + MNXM66 + MNXM218 in the cytosol_2. MNXR145115_c2, encoded by HLX44_RS06340 or HLX44_RS11185 or HLX44_RS12030.
- MNXM89612 + MNXM736425 => 2 MNXM734041 in the cytosol_2. MNXR153211_c2_r, no gene assigned.
- 2 MNXM734041 => MNXM89612 + MNXM736425 in the cytosol_2. MNXR153211_c2, no gene assigned.
- MNXM739669 + MNXM5258 => MNXM1137674 + MNXM7630 in the cytosol_2. MNXR144688_c2, encoded by HLX44_RS19790 and HLX44_RS14005 and HLX44_RS18600.
- H2O + MNXM1137674 => 2 MNXM1 + MNXM9 + MNXM733032 in the cytosol_2. MNXR195399_c2, encoded by HLX44_RS21025.
- MNXM1137674 + MNXM7630 => MNXM739669 + MNXM5258 in the cytosol_2. MNXR144688_c2_r, encoded by HLX44_RS19790 and HLX44_RS14005 and HLX44_RS18600.
- H2O + MNXM738571 => MNXM1 + MNXM739620 + MNXM734333 in the cytosol_2. MNXR147754_c2, encoded by HLX44_RS01810.
- MNXM738571 + MNXM93813 => MNXM732994 + MNXM62358 in the cytosol_2. MNXR149196_c2, encoded by HLX44_RS03995.
- MNXM732994 + MNXM62358 => MNXM738571 + MNXM93813 in the cytosol_2. MNXR149196_c2_r, encoded by HLX44_RS03995.
- MNXM738571 + MNXM1888 => 2 MNXM741363 in the cytosol_2. MNXR135329_c2_r, encoded by HLX44_RS03090.
- 2 MNXM741363 => MNXM738571 + MNXM1888 in the cytosol_2. MNXR135329_c2, encoded by HLX44_RS03090.
- MNXM734080 => H2O + MNXM90136 in the cytosol_2. MNXR173273_c2, encoded by HLX44_RS00825.
- MNXM735438 + MNXM2552 + MNXM728241 => H2O + MNXM1107418 + MNXM4766 + MNXM729105 in the cytosol_2. MNXR137836_c2, encoded by HLX44_RS10380.
- MNXM1104774 => MNXM738783 in the cytosol_2. MNXR188435_c2_r, no gene assigned.
- MNXM738783 => MNXM1104774 in the cytosol_2. MNXR188435_c2, no gene assigned.
- MNXM738783 => MNXM1107904 in the cytosol_2. MNXR101657_c2, no gene assigned.
- MNXM1107904 => MNXM738783 in the cytosol_2. MNXR101657_c2_r, no gene assigned.
- MNXM1107192 => H2O + MNXM737340 in the cytosol_2. MNXR99705_c2_r, encoded by HLX44_RS06295.
- H2O + MNXM397 => MNXM1 + MNXM11 + MNXM1107940 in the cytosol_2. MNXR192418_c2, encoded by HLX44_RS01415 or HLX44_RS06920 or HLX44_RS17575 or HLX44_RS19565.
- H2O + MNXM1107940 => MNXM9 + MNXM730300 in the cytosol_2. MNXR151449_c2, encoded by HLX44_RS01415 or HLX44_RS19565.
- MNXM730300 => MNXM734590 + MNXM728662 in the cytosol_2. MNXR151400_c2, encoded by HLX44_RS18170.
- MNXM421 + MNXM728662 => H2O + MNXM722728 in the cytosol_2. MNXR140386_c2, encoded by HLX44_RS18175.
- 3 H2O + MNXM397 => 2 MNXM1 + 3 MNXM9 + MNXM730301 in the cytosol_2. MNXR151843_c2, encoded by HLX44_RS02060 or HLX44_RS08390.
- MNXM730301 => MNXM734590 + MNXM728662 in the cytosol_2. MNXR151401_c2, encoded by HLX44_RS18170.
- MNXM4269 => MNXM1102965 in the cytosol_2. MNXR189060_c2_r, encoded by HLX44_RS01285.
- MNXM1334 + MNXM732923 => MNXM9 + MNXM731932 in the cytosol_2. MNXR102639_c2, encoded by HLX44_RS03490 or HLX44_RS03485 or HLX44_RS10335.
- MNXM727657 + MNXM738067 => MNXM1 + MNXM124865 + MNXM1105116 in the cytosol_2. MNXR147878_c2, encoded by HLX44_RS08610 or HLX44_RS10330 or HLX44_RS18195.
- MNXM727657 + MNXM2112 => MNXM1 + MNXM124865 + MNXM1105116 in the cytosol_2. MNXR173316_c2, encoded by HLX44_RS08610 or HLX44_RS10330 or HLX44_RS18195.
- MNXM735438 + MNXM728241 + MNXM729654 => H2O + MNXM736417 + MNXM729105 + MNXM8946 in the cytosol_2. MNXR150205_c2, encoded by HLX44_RS10380.
- MNXM735438 + MNXM730402 + MNXM728241 => H2O + MNXM729105 + MNXM6138 in the cytosol_2. MNXR147448_c2, encoded by HLX44_RS10380.
- MNXM735438 + MNXM731896 => MNXM726702 in the cytosol_2. MNXR153133_c2, encoded by HLX44_RS19920.
- H2O + MNXM726702 => 2 MNXM1 + MNXM39 + MNXM733877 in the cytosol_2. MNXR151415_c2, no gene assigned.
- H2O + MNXM733877 => MNXM1176 in the cytosol_2. MNXR126136_c2, encoded by HLX44_RS14080.
- MNXM1176 => MNXM23 + MNXM75 in the cytosol_2. MNXR100679_c2, no gene assigned.
- MNXM735438 + MNXM645 => MNXM1 + MNXM730492 in the cytosol_2. MNXR152601_c2, encoded by HLX44_RS14070.
- MNXM735438 + MNXM730562 + MNXM162674 => H2O + MNXM1 + MNXM1105927 + MNXM726339 + MNXM1017 in the cytosol_2. MNXR99488_c2, encoded by HLX44_RS11580.
- MNXM735438 + MNXM162674 + MNXM11814 => H2O + MNXM1 + MNXM1105927 + MNXM726339 + MNXM8718 in the cytosol_2. MNXR99490_c2, encoded by HLX44_RS11580.
- MNXM735438 + MNXM162674 + MNXM1949 => H2O + MNXM1 + MNXM1105927 + MNXM726339 + MNXM69 in the cytosol_2. MNXR99494_c2, encoded by HLX44_RS11580.
- MNXM735438 + MNXM1630 + MNXM162674 => H2O + MNXM1 + MNXM734590 + MNXM1105927 + MNXM726339 in the cytosol_2. MNXR99496_c2, encoded by HLX44_RS11580.
- H2O + MNXM735438 + MNXM289 => MNXM732620 + MNXM736417 + MNXM464 in the cytosol_2. MNXR168728_c2, no gene assigned.
- H2O + MNXM735438 + MNXM300 => MNXM29 + MNXM732620 + MNXM736417 in the cytosol_2. MNXR104272_c2, encoded by HLX44_RS03615 or HLX44_RS07145.
- 2 H2O + MNXM735438 + MNXM1105965 => MNXM13 + MNXM732620 + MNXM738834 in the cytosol_2. MNXR146729_c2, no gene assigned.
- H2O + MNXM738834 => MNXM1 + MNXM584 in the cytosol_2. MNXR95769_c2, encoded by HLX44_RS06620.
- MNXM735438 + 2 MNXM9868 => 2 MNXM1 + 2 MNXM107 + 2 MNXM398 in the cytosol_2. MNXR102013_c2, encoded by HLX44_RS12530.
- 3 MNXM735438 + 4 MNXM1100 => 6 H2O + 2 MNXM2601 in the cytosol_2. MNXR106375_c2, encoded by HLX44_RS13505.
- MNXM738702 + 2 MNXM735438 + 2 MNXM727822 => 2 H2O + MNXM1 + MNXM5 + 2 MNXM732471 + 2 MNXM1107903 in the cytosol_2. MNXR144493_c2, encoded by HLX44_RS16725.
- MNXM735438 + MNXM731896 => MNXM1 + MNXM726701 in the cytosol_2. MNXR153135_c2, encoded by HLX44_RS19920.
- H2O + MNXM735438 + MNXM31869 => MNXM729302 + MNXM732620 + MNXM1633 in the cytosol_2. MNXR94988_c2, encoded by HLX44_RS00445 or HLX44_RS01270 or HLX44_RS02065 or HLX44_RS01945 or HLX44_RS01940 or HLX44_RS01940 or HLX44_RS01950 or HLX44_RS03615 or HLX44_RS03490 or HLX44_RS03485 or HLX44_RS02660 or HLX44_RS02730 or HLX44_RS02735 or HLX44_RS03115 or HLX44_RS03090 or HLX44_RS04715 or HLX44_RS05085 or HLX44_RS05320 or HLX44_RS04355 or HLX44_RS04540 or HLX44_RS04705 or HLX44_RS04705 or HLX44_RS04710 or HLX44_RS04710 or HLX44_RS06400 or HLX44_RS06110 or HLX44_RS05550 or HLX44_RS05895 or HLX44_RS07445 or HLX44_RS06945 or HLX44_RS06950 or HLX44_RS08935 or HLX44_RS08660 or HLX44_RS08655 or HLX44_RS08610 or HLX44_RS08420 or HLX44_RS09680 or HLX44_RS09685 or HLX44_RS09695 or HLX44_RS09720 or HLX44_RS09710 or HLX44_RS10585 or HLX44_RS10335 or HLX44_RS10215 or HLX44_RS10420 or HLX44_RS11580 or HLX44_RS11810 or HLX44_RS13630 or HLX44_RS13920 or HLX44_RS14085 or HLX44_RS14600 or HLX44_RS14470 or HLX44_RS15130 or HLX44_RS15625 or HLX44_RS16270 or HLX44_RS16270 or HLX44_RS16275 or HLX44_RS16275 or HLX44_RS16280 or HLX44_RS16310 or HLX44_RS16315 or HLX44_RS16870 or HLX44_RS16725 or HLX44_RS16790 or HLX44_RS17015 or HLX44_RS18380 or HLX44_RS18195 or HLX44_RS19465 or HLX44_RS19730 or HLX44_RS20545 or HLX44_RS21550 or HLX44_RS21890 or HLX44_RS21920 or HLX44_RS21925 or HLX44_RS21965 or HLX44_RS22855 and HLX44_RS01940 or HLX44_RS01950 or HLX44_RS01950 or HLX44_RS01950 or HLX44_RS15970 and HLX44_RS04660 and HLX44_RS08690 or HLX44_RS15015 or HLX44_RS15010 and HLX44_RS09360 and HLX44_RS11060 or HLX44_RS16585 or HLX44_RS16355 and HLX44_RS14985 and HLX44_RS15980 and HLX44_RS21205 and HLX44_RS21200 or HLX44_RS06985.
- 3 MNXM735438 + 2 MNXM734792 => 3 MNXM732620 + MNXM7176 in the cytosol_2. MNXR134324_c2, encoded by HLX44_RS11015 or HLX44_RS11020 or HLX44_RS11385.
- H2O + MNXM735438 + MNXM31772 => MNXM732620 + MNXM255 + MNXM1633 in the cytosol_2. MNXR107825_c2, encoded by HLX44_RS00445 or HLX44_RS01270 or HLX44_RS02065 or HLX44_RS01945 or HLX44_RS01940 or HLX44_RS01940 or HLX44_RS01950 or HLX44_RS03615 or HLX44_RS03490 or HLX44_RS03485 or HLX44_RS02660 or HLX44_RS02730 or HLX44_RS02735 or HLX44_RS03115 or HLX44_RS03090 or HLX44_RS04715 or HLX44_RS05085 or HLX44_RS05320 or HLX44_RS04355 or HLX44_RS04540 or HLX44_RS04705 or HLX44_RS04705 or HLX44_RS04710 or HLX44_RS04710 or HLX44_RS06400 or HLX44_RS06110 or HLX44_RS05550 or HLX44_RS05895 or HLX44_RS07445 or HLX44_RS06945 or HLX44_RS06950 or HLX44_RS08935 or HLX44_RS08660 or HLX44_RS08655 or HLX44_RS08610 or HLX44_RS08420 or HLX44_RS09680 or HLX44_RS09685 or HLX44_RS09695 or HLX44_RS09720 or HLX44_RS09710 or HLX44_RS10585 or HLX44_RS10335 or HLX44_RS10215 or HLX44_RS10420 or HLX44_RS11580 or HLX44_RS11810 or HLX44_RS13630 or HLX44_RS13920 or HLX44_RS14085 or HLX44_RS14600 or HLX44_RS14470 or HLX44_RS15130 or HLX44_RS15625 or HLX44_RS16270 or HLX44_RS16270 or HLX44_RS16275 or HLX44_RS16275 or HLX44_RS16280 or HLX44_RS16310 or HLX44_RS16315 or HLX44_RS16870 or HLX44_RS16725 or HLX44_RS16790 or HLX44_RS17015 or HLX44_RS18380 or HLX44_RS18195 or HLX44_RS19465 or HLX44_RS19730 or HLX44_RS20545 or HLX44_RS21550 or HLX44_RS21890 or HLX44_RS21920 or HLX44_RS21925 or HLX44_RS21965 or HLX44_RS22855 and HLX44_RS01940 or HLX44_RS01950 or HLX44_RS01950 or HLX44_RS01950 or HLX44_RS15970 and HLX44_RS04660 and HLX44_RS08690 or HLX44_RS15015 or HLX44_RS15010 and HLX44_RS09360 and HLX44_RS11060 or HLX44_RS16585 or HLX44_RS16355 and HLX44_RS14985 and HLX44_RS15980 and HLX44_RS21205 and HLX44_RS21200 or HLX44_RS06985.
- MNXM735438 + MNXM1064 => MNXM1 + MNXM728369 in the cytosol_2. MNXR152650_c2, encoded by HLX44_RS19920.
- H2O + MNXM735438 + MNXM733449 => MNXM729302 + MNXM732620 + MNXM5416 in the cytosol_2. MNXR101554_c2, encoded by HLX44_RS00445 or HLX44_RS01270 or HLX44_RS02065 or HLX44_RS01945 or HLX44_RS01940 or HLX44_RS01940 or HLX44_RS01950 or HLX44_RS03615 or HLX44_RS03490 or HLX44_RS03485 or HLX44_RS02660 or HLX44_RS02730 or HLX44_RS02735 or HLX44_RS03115 or HLX44_RS03090 or HLX44_RS04715 or HLX44_RS05085 or HLX44_RS05320 or HLX44_RS04355 or HLX44_RS04540 or HLX44_RS04705 or HLX44_RS04705 or HLX44_RS04710 or HLX44_RS04710 or HLX44_RS06400 or HLX44_RS06110 or HLX44_RS05550 or HLX44_RS05895 or HLX44_RS07445 or HLX44_RS06945 or HLX44_RS06950 or HLX44_RS08935 or HLX44_RS08660 or HLX44_RS08655 or HLX44_RS08610 or HLX44_RS08420 or HLX44_RS09680 or HLX44_RS09685 or HLX44_RS09695 or HLX44_RS09720 or HLX44_RS09710 or HLX44_RS10585 or HLX44_RS10335 or HLX44_RS10215 or HLX44_RS10420 or HLX44_RS11580 or HLX44_RS11810 or HLX44_RS13630 or HLX44_RS13920 or HLX44_RS14085 or HLX44_RS14600 or HLX44_RS14470 or HLX44_RS15130 or HLX44_RS15625 or HLX44_RS16270 or HLX44_RS16270 or HLX44_RS16275 or HLX44_RS16275 or HLX44_RS16280 or HLX44_RS16310 or HLX44_RS16315 or HLX44_RS16870 or HLX44_RS16725 or HLX44_RS16790 or HLX44_RS17015 or HLX44_RS18380 or HLX44_RS18195 or HLX44_RS19465 or HLX44_RS19730 or HLX44_RS20545 or HLX44_RS21550 or HLX44_RS21890 or HLX44_RS21920 or HLX44_RS21925 or HLX44_RS21965 or HLX44_RS22855 and HLX44_RS01940 or HLX44_RS01950 or HLX44_RS01950 or HLX44_RS01950 or HLX44_RS15970 and HLX44_RS04660 and HLX44_RS08690 or HLX44_RS15015 or HLX44_RS15010 and HLX44_RS09360 and HLX44_RS11060 or HLX44_RS16585 or HLX44_RS16355 and HLX44_RS14985 and HLX44_RS15980 and HLX44_RS21205 and HLX44_RS21200 or HLX44_RS06985.
- H2O + MNXM735438 + MNXM3848 => MNXM729302 + MNXM732620 + MNXM4183 in the cytosol_2. MNXR94931_c2, encoded by HLX44_RS00445 or HLX44_RS01270 or HLX44_RS02065 or HLX44_RS01945 or HLX44_RS01940 or HLX44_RS01940 or HLX44_RS01950 or HLX44_RS03615 or HLX44_RS03490 or HLX44_RS03485 or HLX44_RS02660 or HLX44_RS02730 or HLX44_RS02735 or HLX44_RS03115 or HLX44_RS03090 or HLX44_RS04715 or HLX44_RS05085 or HLX44_RS05320 or HLX44_RS04355 or HLX44_RS04540 or HLX44_RS04705 or HLX44_RS04705 or HLX44_RS04710 or HLX44_RS04710 or HLX44_RS06400 or HLX44_RS06110 or HLX44_RS05550 or HLX44_RS05895 or HLX44_RS07445 or HLX44_RS06945 or HLX44_RS06950 or HLX44_RS08935 or HLX44_RS08660 or HLX44_RS08655 or HLX44_RS08610 or HLX44_RS08420 or HLX44_RS09680 or HLX44_RS09685 or HLX44_RS09695 or HLX44_RS09720 or HLX44_RS09710 or HLX44_RS10585 or HLX44_RS10335 or HLX44_RS10215 or HLX44_RS10420 or HLX44_RS11580 or HLX44_RS11810 or HLX44_RS13630 or HLX44_RS13920 or HLX44_RS14085 or HLX44_RS14600 or HLX44_RS14470 or HLX44_RS15130 or HLX44_RS15625 or HLX44_RS16270 or HLX44_RS16270 or HLX44_RS16275 or HLX44_RS16275 or HLX44_RS16280 or HLX44_RS16310 or HLX44_RS16315 or HLX44_RS16870 or HLX44_RS16725 or HLX44_RS16790 or HLX44_RS17015 or HLX44_RS18380 or HLX44_RS18195 or HLX44_RS19465 or HLX44_RS19730 or HLX44_RS20545 or HLX44_RS21550 or HLX44_RS21890 or HLX44_RS21920 or HLX44_RS21925 or HLX44_RS21965 or HLX44_RS22855 and HLX44_RS01940 or HLX44_RS01950 or HLX44_RS01950 or HLX44_RS01950 or HLX44_RS15970 and HLX44_RS04660 and HLX44_RS08690 or HLX44_RS15015 or HLX44_RS15010 and HLX44_RS09360 and HLX44_RS11060 or HLX44_RS16585 or HLX44_RS16355 and HLX44_RS14985 and HLX44_RS15980 and HLX44_RS21205 and HLX44_RS21200 or HLX44_RS06985.